tRNA charging in an organism or community that the file does not name
Subsystem of Mergem of Model Exported from COBRA Toolbox translated to bigg (mergem v1.1.0) (felipeg210303/GEMcompare), a genome-scale metabolic model of an organism or community that the file does not name. It holds 3 reactions.
The model file names no subsystems; reactions are grouped by the subsystem or pathway that their identifiers have in BiGG, VMH, KEGG or MetaCyc, so a group may be only a fragment of its pathway.

reaction | equation | compartment | EC | gene rule | PMID
R_ASNTRS: Asparaginyl-tRNA synthetase | L-Asparagine + ATP + TRNA Asn -> AMP + L-Asparaginyl-tRNA(Asn) + Diphosphate | cytoplasm | 6.1.1.22 | - | -
R_TYRTRSm: Tyrosyl-tRNA synthetase | ATP + TRNA(Tyr) + L-Tyrosine -> AMP + Diphosphate + L-Tyrosyl-tRNA(Tyr) | cytoplasm | 6.1.1.1 | - | -
R_TRPTRS: Tryptophanyl-tRNA synthetase | ATP + TRNA(Trp) + L-Tryptophan -> AMP + Diphosphate + L-Tryptophanyl-tRNA(Trp) | cytoplasm | 6.1.1.2 | - | -